One subsystem of 419015.54 (emmamglass/ProbioticsAndWomensHealth), a genome-scale metabolic model of Alloscardovia omnicolens: 17 reactions and 9 genes.
The model file names no subsystems; reactions are grouped by the subsystem or pathway that their identifiers have in BiGG, VMH, KEGG or MetaCyc, so a group may be only a fragment of its pathway.
Identifiers like bsca:BBSC_2228 are KEGG genes, often of other species, which seem to stand in for this genome's matching genes.

1. Isopropylmalate Isomerase, EC 4.2.1.33
   3-Isopropylmalate ⇌ 2-Isopropylmaleate + H2O  (cytosol)
   Genes: bsca:BBSC_2228 or bang:BBAG_0285

2. Isopropylmalate Isomerase, EC 4.2.1.33
   2-Isopropylmalate ⇌ H2O + 2-Isopropylmaleate  (cytosol)
   Genes: bsca:BBSC_2228 or bang:BBAG_0285

3. (R)-2-Methylmalate Hydro-Lyase, EC 4.2.1.35
   D-Citramalate ⇌ H2O + Citraconate  (cytosol)
   Genes: bsca:BBSC_2228 or bang:BBAG_0285

4. 2-methylmaleate hydratase
   Citraconate + H2O ⇌ D-erythro-3-Methylmalate  (cytosol)
   Genes: bsca:BBSC_2228 or bang:BBAG_0285

5. (2R,3S)-3-methylmalate:NAD+ oxidoreductase, EC 1.1.1.85
   NAD + D-erythro-3-Methylmalate → NADH + CO2 + 2-Oxobutyrate  (cytosol)
   Genes: btp:D805_0426

6. Acetolactate Synthase, EC 2.2.1.6
   Pyruvate + H+ + 2-Oxobutyrate ⇌ CO2 + 2-Aceto-2-hydroxybutanoate  (cytosol)
   Genes: btp:D805_0308 or bsca:BBSC_2168

7. (S)-2-Aceto-2-hydroxybutanoate:NADP+ oxidoreductase (isomerizing), EC 1.1.1.86, 5.4.99.3
   2-Aceto-2-hydroxybutanoate ⇌ (R)-3-Hydroxy-3-methyl-2-oxopentanoate  (cytosol)
   Genes: bbv:HMPREF9228_0108

8. (R)-2,3-Dihydroxy-3-methylpentanoate:NADP+ oxidoreductase, EC 1.1.1.86
   NADP + 2,3-Dihydroxy-3-methylvalerate ⇌ NADPH + H+ + (R)-3-Hydroxy-3-methyl-2-oxopentanoate  (cytosol)
   Genes: bbv:HMPREF9228_0108

9. Dihydroxy-Acid Dehydratase, EC 4.2.1.9
   2,3-Dihydroxy-3-methylvalerate → 3MOP + H2O  (cytosol)
   Genes: bpsp:AH67_03480

10. (S)-2-acetolactate pyruvate-lyase (carboxylating), EC 2.2.1.6, 4.1.3.18
   2 Pyruvate + H+ → CO2 + (2S)-2-hydroxy-2-methyl-3-oxobutanoate  (cytosol)
   Genes: btp:D805_0308 or bsca:BBSC_2168

11. (R)-2,3-Dihydroxy-3-methylbutanoate:NADP+ oxidoreductase (isomerizing), EC 1.1.1.86
   NADPH + H+ + (2S)-2-hydroxy-2-methyl-3-oxobutanoate ⇌ NADP + (2R)-2,3-dihydroxy-3-methylbutanoate  (cytosol)
   Genes: bbv:HMPREF9228_0108

12. (R)-2,3-Dihydroxy-3-methylbutanoate hydro-lyase, EC 4.2.1.9
   (2R)-2,3-dihydroxy-3-methylbutanoate → 3-Methyl-2-oxobutanoate + H2O  (cytosol)
   Genes: bpsp:AH67_03480

13. Valine--Pyruvate Aminotransferase, EC 2.6.1.66
   L-Valine + Pyruvate ⇌ L-Alanine + 3-Methyl-2-oxobutanoate  (cytosol)
   Genes: bpsp:AH67_03785

14. 2-Isopropylmalate Synthase, EC 2.3.3.13, 4.1.3.12
   H2O + Acetyl-CoA + 3-Methyl-2-oxobutanoate → CoA + H+ + 2-Isopropylmalate  (cytosol)
   Genes: bka:AH68_00840

15. (S)-2-Acetolactate methylmutase, EC 1.1.1.86, 5.4.99.3
   (2S)-2-hydroxy-2-methyl-3-oxobutanoate ⇌ 2-Oxo-3-hydroxyisovalerate  (cytosol)
   Genes: bbv:HMPREF9228_0108

16. (R)-2,3-Dihydroxy-3-methylbutanoate:NADP+ oxidoreductase, EC 1.1.1.86
   NADP + 2,3-Dihydroxy-isovalerate ⇌ NADPH + H+ + 2-Oxo-3-hydroxyisovalerate  (cytosol)
   Genes: bbv:HMPREF9228_0108

17. (2R,3S)-3-isopropylmalate:NAD+ oxidoreductase, EC 1.1.1.85
   NAD + 3-Isopropylmalate ⇌ 2-isopropyl-3-oxosuccinate + NADH + H+  (cytosol)
   Genes: btp:D805_0426

Genes: bsca:BBSC_2228, bang:BBAG_0285, bpsp:AH67_03480, btp:D805_0308, bsca:BBSC_2168, bpsp:AH67_03785, btp:D805_0426, bbv:HMPREF9228_0108, bka:AH68_00840

Subsystem: Valine, leucine and isoleucine biosynthesis